One subsystem of 147802.91 (emmamglass/ProbioticsAndWomensHealth), a genome-scale metabolic model of Lactobacillus iners: 18 reactions and 22 genes.
The model file names no subsystems; reactions are grouped by the subsystem or pathway that their identifiers have in BiGG, VMH, KEGG or MetaCyc, so a group may be only a fragment of its pathway.
Identifiers like lac:LBA0687 are KEGG genes, often of other species, which seem to stand in for this genome's matching genes.

- Glucose-1-phosphate ⇌ D-glucose-6-phosphate in the cytosol. Phosphoglucomutase (EC 5.4.2.2, 5.4.2.5), encoded by lac:LBA0687 or scou:SCORR_v1c07590.
- D-glucose-6-phosphate ⇌ beta-D-Glucose 6-phosphate in the cytosol. Glucose-6-Phosphate Isomerase (EC 5.1.3.15, 5.3.1.9), encoded by lpw:LpgJCM5343_12560.
- beta-D-Glucose 6-phosphate ⇌ D-fructose-6-phosphate in the cytosol. Glucose-6-Phosphate Isomerase (EC 5.3.1.9), encoded by lpw:LpgJCM5343_12560.
- Ethanol + NAD ⇌ NADH + H+ + Acetaldehyde in the cytosol. ALCOHOL-DEHYDROG-RXN (EC 1.1.1.1, 1.1.1.71), encoded by ljo:LJ_1766.
- 3-Phosphoglycerate + ATP ⇌ ADP + 1,3-Bisphospho-D-glycerate in the cytosol. 3-PGK (EC 2.7.2.3), encoded by dsd:GD606_04755 or lga:LGAS_1307.
- Glyceraldehyde3-phosphate + NAD + Phosphate ⇌ 1,3-Bisphospho-D-glycerate + NADH + H+ in the cytosol. 3-phosphoglyceraldehyde dehydrogenase (EC 1.2.1.12, 1.2.1.59), encoded by ljo:LJ_0872.
- 3-Phosphoglycerate ⇌ 2-Phospho-D-glycerate in the cytosol. 2-Phospho-D-glycerate 2,3-phosphomutase (EC 5.4.2.1, 5.4.2.11, 5.4.2.12), encoded by ljf:FI9785_407 or lcr:LCRIS_00190 or sht:KO02_16505 or seqi:A6J79_07920.
- 2-Phospho-D-glycerate ⇌ Phosphoenolpyruvate + H2O in the cytosol. 14-3-2-protein (EC 4.2.1.11), encoded by lga:LGAS_1305 or ljo:LJ_1416.
- ADP + Phosphoenolpyruvate + H+ ⇌ ATP + Pyruvate in the cytosol. ATP:pyruvate 2-O-phosphotransferase (EC 2.7.1.40), encoded by lga:LGAS_0882.
- L-Lactate + NAD ⇌ NADH + Pyruvate + H+ in the cytosol. (S)-Lactate:NAD+ oxidoreductase (EC 1.1.1.27), encoded by lay:LAB52_07655 or ljo:LJ_0274.
- D-Glucose ⇌ beta-D-Glucose in the cytosol. Aldose 1-epimerase (EC 5.1.3.3), encoded by synp:Syn7502_02178 or pola:BXQ17_12180.
- Protein N-pros-phosphohistidine + ALPHA-D-GLUCOSE ⇌ Protein histidine + 6-O-phosphonato-alpha-D-glucopyranose in the cytosol. Protein-N(pai)-phosphohistidine:sugar N(pai)-phosphotransferase (EC 2.7.1.69), encoded by lpw:LpgJCM5343_15830.
- Salicin + Protein N-pros-phosphohistidine ⇌ Salicin-6P + Protein histidine in the cytosol. Protein-N(pai)-phosphohistidine:sugar N(pai)-phosphotransferase (EC 2.7.1.69), encoded by lpw:LpgJCM5343_15830.
- Ursin + Protein N-pros-phosphohistidine ⇌ Arbutin-6P + Protein histidine in the cytosol. Protein-N(pai)-phosphohistidine:sugar N(pai)-phosphotransferase (EC 2.7.1.69), encoded by lpw:LpgJCM5343_15830.
- 6-O-phosphonato-alpha-D-glucopyranose ⇌ 6-O-phosphonato-beta-D-fructofuranose in the cytosol. RXN-6182 (EC 5.3.1.9), encoded by lpw:LpgJCM5343_12560.
- 6-O-phosphonato-beta-D-fructofuranose + ATP ⇌ 1,6-di-O-phosphonato-beta-D-fructofuranose + ADP + H+ in the cytosol. 6-phosphofructokinase (EC 2.7.1.11), encoded by ljf:FI9785_1130.
- 1,6-di-O-phosphonato-beta-D-fructofuranose ⇌ Glycerone-phosphate + Glyceraldehyde3-phosphate in the cytosol. 1,6-Diphosphofructose aldolase (EC 4.1.2.13), encoded by lga:LGAS_0467.
- Glyceraldehyde3-phosphate ⇌ Glycerone-phosphate in the cytosol. Triosephosphate Isomerase (EC 5.3.1.1), encoded by ljo:LJ_0874.

Subsystem: Glycolysis / Gluconeogenesis